Pathway: Arginine biosynthesis - Elizabethkingia sp. JS20170427COW
KEGG pathway elt00220
Organism: Elizabethkingia sp. JS20170427COW (Prokaryotes > Bacteria > Bacteroidota > Elizabethkingia)
The steps and any description are KEGG's general ones. This genome's genes are matched to them by orthology.
Class: Metabolism > Amino acid metabolism

[Arginine biosynthesis, glutamate => acetylcitrulline => arginine (module M00845, partly present)]
1) L-Glutamate => N-Acetyl-L-glutamate. Reaction R00259. No gene is listed for this step.
2) N-Acetyl-L-glutamate => N-Acetyl-L-glutamate 5-phosphate. ATP + N-Acetyl-L-glutamate <=> ADP + N-Acetyl-L-glutamate 5-phosphate (R02649, EC 2.7.2.8). Catalysed by acetylglutamate kinase: argB (FGE20_05640).
3) N-Acetyl-L-glutamate 5-phosphate => N-Acetyl-L-glutamate 5-semialdehyde. N-Acetyl-L-glutamate 5-semialdehyde + Orthophosphate + NADP+ <=> N-Acetyl-L-glutamate 5-phosphate + NADPH + H+ (R03443, EC 1.2.1.38). Catalysed by N-acetyl-gamma-glutamyl-phosphate reductase: FGE20_05620.
4) N-Acetyl-L-glutamate 5-semialdehyde => N-Acetylornithine. N-Acetylornithine + 2-Oxoglutarate <=> N-Acetyl-L-glutamate 5-semialdehyde + L-Glutamate (R02283, EC 2.6.1.11). Catalysed by acetylornithine/N-succinyldiaminopimelate aminotransferase: FGE20_05630, FGE20_07495.
5) N-Acetylornithine + Carbamoyl phosphate => N-Acetyl-L-citrulline. Reaction R07245. No gene is listed for this step.
6) N-Acetyl-L-citrulline => L-Citrulline. N-Acetyl-L-citrulline + H2O <=> Acetate + L-Citrulline (R09107, EC 3.5.1.16). Catalysed by acetylornithine deacetylase: FGE20_05645.
7) L-Citrulline + L-Aspartate => N-(L-Arginino)succinate. ATP + L-Citrulline + L-Aspartate <=> AMP + Diphosphate + N-(L-Arginino)succinate (R01954, EC 6.3.4.5). Catalysed by argininosuccinate synthase: FGE20_05615.
8) N-(L-Arginino)succinate => L-Arginine + Fumarate. N-(L-Arginino)succinate <=> Fumarate + L-Arginine (R01086, EC 4.3.2.1). Catalysed by argininosuccinate lyase: argH (FGE20_05650).

[Ornithine-ammonia cycle (module M00978, partly present)]
1) Ammonia => L-Glutamine. ATP + L-Glutamate + Ammonia <=> ADP + Orthophosphate + L-Glutamine (R00253, EC 6.3.1.2). Catalysed by glutamine synthetase: FGE20_05390.
2) L-Glutamine => Carbamoyl phosphate. 2 ATP + L-Glutamine + HCO3- + H2O <=> 2 ADP + Orthophosphate + L-Glutamate + Carbamoyl phosphate (R00575, EC 6.3.5.5). Catalysed by carbamoyl-phosphate synthase large subunit: carB (FGE20_08570); carbamoyl-phosphate synthase small subunit: carA (FGE20_08575).
3) Carbamoyl phosphate => L-Citrulline. Reaction R01398. No gene is listed for this step.
4) L-Citrulline => N-(L-Arginino)succinate. Reaction R01954 (FGE20_05615), as in step 7 of module M00845.
5) N-(L-Arginino)succinate => L-Arginine. Reaction R01086 (argH), as in step 8 of module M00845.
6) L-Arginine => CO2 + Ammonia. Reaction R13308. No gene is listed for this step.

[Further reactions]
* N-Acetylornithine => L-Ornithine. N-Acetylornithine + H2O <=> Acetate + L-Ornithine (R00669, EC 3.5.1.16). Catalysed by acetylornithine deacetylase: FGE20_05645.
* L-Glutamate <=> Ammonia. L-Glutamate + NADP+ + H2O <=> 2-Oxoglutarate + Ammonia + NADPH + H+ (R00248, EC 1.4.1.4). Catalysed by glutamate dehydrogenase (NADP+): FGE20_05660.
* L-Glutamine => Ammonia. L-Glutamine + H2O <=> L-Glutamate + Ammonia (R00256, EC 3.5.1.2, 6.3.5.5). Catalysed by glutaminase: glsA (FGE20_07845); carbamoyl-phosphate synthase large subunit: carB; carbamoyl-phosphate synthase small subunit: carA.
* 2-Oxoglutarate => L-Glutamate. L-Aspartate + 2-Oxoglutarate <=> Oxaloacetate + L-Glutamate (R00355, EC 2.6.1.1). Catalysed by aspartate aminotransferase: FGE20_01215, FGE20_02785, FGE20_10555.
